Path2Models BMID000000141200: Streptomycin biosynthesis
Organism: Methanosarcina barkeri (strain Fusaro / DSM 804)
7 reactions and 10 genes.
The model assigns no subsystems; reactions are grouped by the KEGG pathway of their KEGG reaction, so a group may be only a fragment of its pathway. Arrows are two-way because the pipeline did not curate directions.

1. 1D-myo-inositol-3-phosphate lyase (isomerizing), EC 5.5.1.4
   beta-D-glucose 6-phosphate(2-) <=> 1D-myo-inositol 3-phosphate(2-)  (intracellular)
   Genes: Mbar_A1040
   KEGG R07324

2. 1D-myo-Inositol 3-phosphate phosphohydrolase, EC 3.1.3.25
   H2O + 1D-myo-inositol 3-phosphate(2-) <=> myo-inositol + phosphate  (intracellular)
   Genes: Mbar_A2190
   KEGG R01187

3. dTDP-6-deoxy-L-talose:NADP+ 4-oxidoreductase, EC 1.1.1.133, 1.1.1.134
   H(+) + dTDP-4-dehydro-6-deoxy-L-mannose(2-) + NADPH <=> NADP(+) + dTDP-6-deoxy-beta-L-mannose  (intracellular)
   Genes: Mbar_A0232
   KEGG R02776, R02777

4. dTDP-4-dehydro-6-deoxy-D-glucose 3,5-epimerase, EC 5.1.3.13
   dTDP-4-dehydro-6-deoxy-L-mannose(2-) <=> dTDP-4-dehydro-6-deoxy-alpha-D-glucose  (intracellular)
   Genes: Mbar_A0230 or Mbar_A1887
   KEGG R06514

5. dTDPglucose 4,6-hydro-lyase, EC 4.2.1.46
   H2O + dTDP-4-dehydro-6-deoxy-alpha-D-glucose <=> dTDP-alpha-D-glucose  (intracellular)
   Genes: Mbar_A0231
   KEGG R06513

6. dTTP:alpha-D-glucose-1-phosphate thymidylyltransferase, EC 2.7.7.24, 2.7.7.33
   H(+) + diphosphate(3-) + dTDP-alpha-D-glucose <=> H(+) + dTTP(3-) + alpha-D-glucose 1-phosphate(2-)  (intracellular)
   Genes: Mbar_A0233 or Mbar_A2023
   KEGG R02328

7. alpha-D-Glucose 1-phosphate 1,6-phosphomutase, EC 5.4.2.2, 5.4.2.5
   beta-D-glucose 6-phosphate(2-) <=> alpha-D-glucose 1-phosphate(2-)  (intracellular)
   Genes: Mbar_A0721 or Mbar_A2225
   KEGG R08639

Genes: Mbar_A2190, Mbar_A1040, Mbar_A0232, Mbar_A0230, Mbar_A1887, Mbar_A0231, Mbar_A0233, Mbar_A2023, Mbar_A0721, Mbar_A2225